Organism: Campylobacter curvus 525.92
Category: Metabolite Pathway / Metabolic
Propagated by homology from SMP0000914

## Summary
The synthesis of amino sugars and nucleotide sugars starts with the phosphorylation of N-Acetylmuramic acid (MurNac) through its transport from the periplasmic space to the cytoplasm. Once in the cytoplasm, MurNac and water undergo a reversible reaction catalyzed by N-acetylmuramic acid 6-phosphate etherase, producing a D-lactic acid and N-Acetyl-D-Glucosamine 6-phosphate. This latter compound can also be introduced into the cytoplasm through a phosphorylating PTS permase in the inner membrane that allows for the transport of N-Acetyl-D-glucosamine from the periplasmic space. N-Acetyl-D-Glucosamine 6-phosphate can also be obtained from chitin dependent reactions. Chitin is hydrated through a bifunctional chitinase to produce chitobiose. This in turn gets hydrated by a beta-hexosaminidase to produce N-acetyl-D-glucosamine. The latter undergoes an atp dependent phosphorylation leading to the production of N-Acetyl-D-Glucosamine 6-phosphate. N-Acetyl-D-Glucosamine 6-phosphate is then be deacetylated in order to produce Glucosamine 6-phosphate through a N-acetylglucosamine-6-phosphate deacetylase. This compound can either be isomerized or deaminated into Beta-D-fructofuranose 6-phosphate through a glucosamine-fructose-6-phosphate aminotransferase and a glucosamine-6-phosphate deaminase respectively. Glucosamine 6-phosphate undergoes a reversible reaction to glucosamine 1 phosphate through a phosphoglucosamine mutase. This compound is then acetylated through a bifunctional protein glmU to produce a N-Acetyl glucosamine 1-phosphate. N-Acetyl glucosamine 1-phosphate enters the nucleotide sugar synthesis by reacting with UTP and hydrogen ion through a bifunctional protein glmU releasing pyrophosphate and a Uridine diphosphate-N-acetylglucosamine.This compound can either be isomerized into a UDP-N-acetyl-D-mannosamine or undergo a reaction with phosphoenolpyruvic acid through UDP-N-acetylglucosamine 1-carboxyvinyltransferase releasing a phosphate and a UDP-N-Acetyl-alpha-D-glucosamine-enolpyruvate. UDP-N-acetyl-D-mannosamine undergoes a NAD dependent dehydrogenation through a UDP-N-acetyl-D-mannosamine dehydrogenase, releasing NADH, a hydrogen ion and a UDP-N-Acetyl-alpha-D-mannosaminuronate, This compound is then used in the production of enterobacterial common antigens. UDP-N-Acetyl-alpha-D-glucosamine-enolpyruvate is reduced through a NADPH dependent UDP-N-acetylenolpyruvoylglucosamine reductase, releasing a NADP and a UDP-N-acetyl-alpha-D-muramate. This compound is involved in the D-glutamine and D-glutamate metabolism.

Pathway: Amino Sugar and Nucleotide Sugar Metabolism III (SMP0448476)